One subsystem of Staphylococcus aureus subsp. aureus Mu50 SEED model (ModelSEED/ProjectNotebooks), a genome-scale metabolic model of Staphylococcus aureus subsp. aureus Mu50: 30 reactions and 18 genes.

1. Deoxyinosine:orthophosphate ribosyltransferase, EC 2.4.2.1
   Phosphate + H+ + Deoxyinosine ⇌ HYXN + deoxyribose-1-phosphate  (cytosol)
   Genes: peg.136 or peg.2138

2. Inosine ribohydrolase, EC 3.2.2.1
   H2O + Inosine ⇌ D-Ribose + HYXN  (cytosol)
   Genes: peg.243

3. Adenosine ribohydrolase, EC 3.2.2.1
   H2O + Adenosine ⇌ D-Ribose + Adenine  (cytosol)
   Genes: peg.243

4. Guanosine ribohydrolase, EC 3.2.2.1
   H2O + Guanosine ⇌ D-Ribose + Guanine  (cytosol)
   Genes: peg.243

5. Xanthosine ribohydrolase, EC 3.2.2.1
   H2O + Xanthosine ⇌ D-Ribose + XAN  (cytosol)
   Genes: peg.243

6. Xanthosine:orthophosphate ribosyltransferase, EC 2.4.2.1
   Phosphate + H+ + Xanthosine ⇌ XAN + Ribose 1-phosphate  (cytosol)
   Genes: peg.136 or peg.2138

7. XMP:pyrophosphate phosphoribosyltransferase, EC 2.4.2.8
   PRPP + XAN → PPi + XMP  (cytosol)
   Genes: peg.388 or peg.510

8. Xanthosine-5'-phosphate:L-glutamine amido-ligase (AMP-forming), EC 6.3.5.2
   H2O + ATP + L-Glutamine + XMP → PPi + AMP + L-Glutamate + H+ + GMP  (cytosol)
   Genes: peg.391

9. NADH:guanosine-5'-phosphate oxidoreductase(deaminating), EC 1.7.1.7
   NADPH + 2 H+ + GMP → NADP + NH3 + IMP  (cytosol)
   Genes: peg.1337

10. IMP:NAD+ oxidoreductase, EC 1.1.1.205
   H2O + NAD + IMP ⇌ NADH + H+ + XMP  (cytosol)
   Genes: peg.390

11. Xanthosine 5'-phosphate phosphohydrolase, EC 3.1.3.5
   H2O + XMP → Phosphate + H+ + Xanthosine  (cytosol)
   Genes: peg.23 or peg.923

12. IMP:L-aspartate ligase (GDP-forming), EC 6.3.4.4
   GTP + L-Aspartate + IMP → Phosphate + GDP + 2 H+ + Adenylosuccinate  (cytosol)
   Genes: peg.17

13. N6-(1,2-Dicarboxyethyl)AMP AMP-lyase, EC 4.3.2.2
   Adenylosuccinate ⇌ AMP + Fumarate  (cytosol)
   Genes: peg.1908

14. Inosine 5'-monophosphate phosphohydrolase, EC 3.1.3.5
   H2O + IMP → Phosphate + H+ + Inosine  (cytosol)
   Genes: peg.23 or peg.923

15. inosine:orthophosphate ribosyltransferase, EC 2.4.2.1
   Phosphate + H+ + Inosine ⇌ HYXN + Ribose 1-phosphate  (cytosol)
   Genes: peg.136 or peg.2138

16. IMP:pyrophosphate phosphoribosyltransferase, EC 2.4.2.8
   PRPP + HYXN → PPi + IMP  (cytosol)
   Genes: peg.510

17. Adenosine:orthophosphate ribosyltransferase, EC 2.4.2.1
   Phosphate + H+ + Adenosine ⇌ Adenine + Ribose 1-phosphate  (cytosol)
   Genes: peg.136 or peg.2138

18. AMP:pyrophosphate phosphoribosyltransferase, EC 2.4.2.7
   PRPP + Adenine → PPi + AMP  (cytosol)
   Genes: peg.1635

19. guanosine:orthophosphate ribosyltransferase, EC 2.4.2.1
   Phosphate + H+ + Guanosine ⇌ Guanine + Ribose 1-phosphate  (cytosol)
   Genes: peg.136 or peg.2138

20. GMP:pyrophosphate phosphoribosyltransferase, EC 2.4.2.7
   PRPP + Guanine → PPi + GMP  (cytosol)
   Genes: peg.510

21. Guanosine 5'-monophosphate phosphohydrolase, EC 3.1.3.5
   H2O + GMP → Phosphate + H+ + Guanosine  (cytosol)
   Genes: peg.23 or peg.923

22. ATP:AMP phosphotransferase, EC 2.7.4.3
   ATP + AMP ⇌ 2 ADP  (cytosol)
   Genes: peg.2229

23. dGTP triphosphohydrolase, EC 3.1.5.1
   H2O + dGTP ⇌ H+ + Deoxyguanosine + Triphosphate  (cytosol)
   Genes: peg.603

24. ATP:deoxyguanosine 5'-phosphotransferase, EC 2.7.1.113
   ATP + Deoxyguanosine ⇌ ADP + dGMP  (cytosol)
   Genes: peg.556 and peg.557

25. 2'-Deoxyguanosine 5'-monophosphate phosphohydrolase, EC 3.1.3.5
   H2O + dGMP → Phosphate + H+ + Deoxyguanosine  (cytosol)
   Genes: peg.23 or peg.923

26. Adenosine 5'-monophosphate phosphohydrolase, EC 3.1.3.5
   H2O + AMP → Phosphate + H+ + Adenosine  (cytosol)
   Genes: peg.23 or peg.923

27. ATP:nucleoside-diphosphate phosphatransferase, EC 2.7.4.6
   ATP + GDP ⇌ ADP + GTP  (cytosol)
   Genes: peg.1469

28. ATP:deoxyadenosine 5'-phosphotransferase, EC 2.7.1.76
   ATP + Deoxyadenosine ⇌ ADP + dAMP  (cytosol)
   Genes: peg.556 and peg.557

29. ATP:AMP phosphotransferase, EC 2.7.4.3
   ATP + dAMP ⇌ ADP + dADP  (cytosol)
   Genes: peg.2229

30. 2'-Deoxyadenosine 5'-monophosphate phosphohydrolase, EC 3.1.3.5
   H2O + dAMP → Phosphate + H+ + Deoxyadenosine  (cytosol)
   Genes: peg.23 or peg.923

Genes: peg.243, peg.136, peg.2138, peg.556, peg.557, peg.391, peg.1908, peg.390, peg.1337, peg.2229, peg.510, peg.1635, peg.17, peg.23, peg.923, peg.603, peg.388, peg.1469

Subsystem: Purine conversions